1440772.3 (emmamglass/Bacterial_Pathogens_GENRE_Database): Valine, leucine and isoleucine degradation
Organism: Streptococcus pyogenes STAB901
12 reactions and 3 genes.
The model file names no subsystems; reactions are grouped by the subsystem or pathway that their identifiers have in BiGG, VMH, KEGG or MetaCyc, so a group may be only a fragment of its pathway.
The model names genes by KEGG entries, such as spyo:STAB901_03830. These are probably homologs, not this organism's own genes.

1. Valine Transaminase, EC 2.6.1.42, 2.6.1.6
   L-Valine + 2-Oxoglutarate <-> 3-Methyl-2-oxobutanoate + L-Glutamate  (cytosol)
   Genes: spyo:STAB901_03830

2. Isoleucine Transaminase, EC 2.6.1.42
   L-Isoleucine + 2-Oxoglutarate <-> 3MOP + L-Glutamate  (cytosol)
   Genes: spyo:STAB901_03830

3. BRANCHED-CHAINAMINOTRANSFERLEU-RXN, EC 2.6.1.42, 2.6.1.6, 2.6.1.67
   2-Oxoglutarate + L-Leucine <-> 4MOP + L-Glutamate  (cytosol)
   Genes: spyo:STAB901_03830

4. 3-methyl-2-oxobutanoate dehydrogenase, 4-Methyl-2-oxopentanoate transforming, EC 1.2.4.4
   TPP + H+ + 4MOP <-> 3-Methyl-1-hydroxybutyl-TPP + CO2  (cytosol)
   Genes: phm:PSMK_10410

5. rxn07433, EC 1.2.4.4
   Lipoamide + 3-Methyl-1-hydroxybutyl-TPP <-> S-(3-Methylbutanoyl)-dihydrolipoamide-E + TPP + H+  (cytosol)
   Genes: phm:PSMK_10410

6. rxn07435, EC 1.2.4.4
   2-Methyl-1-hydroxybutyl-TPP + Lipoamide <-> S-(2-Methylbutanoyl)-dihydrolipoamide-E + TPP + H+  (cytosol)
   Genes: phm:PSMK_10410

7. 3-methyl-2-oxobutanoate dehydrogenase, 3-Methyl-2-oxopentanoate transforming, EC 1.2.4.4
   TPP + H+ + 3MOP <-> CO2 + 2-Methyl-1-hydroxybutyl-TPP  (cytosol)
   Genes: phm:PSMK_10410

8. 3-methyl-2-oxobutanoate dehydrogenase, 2-Methyl-1-hydroxypropyl-ThPP transforming, EC 1.2.4.4
   2-Methyl-1-hydroxypropyl-TPP + Lipoamide <-> TPP + S-(2-Methylpropionyl)-dihydrolipoamide  (cytosol)
   Genes: phm:PSMK_10410

9. 3-methyl-2-oxobutanoate dehydrogenase, EC 1.2.4.4
   TPP + H+ + 3-Methyl-2-oxobutanoate <-> CO2 + 2-Methyl-1-hydroxypropyl-TPP  (cytosol)
   Genes: phm:PSMK_10410

10. (S)-3-Hydroxyisobutyryl-CoA hydro-lyase, EC 4.2.1.17
   Methacrylyl-CoA + H2O <-> (S)-3-Hydroxyisobutyryl-CoA  (cytosol)
   Genes: dex:HWD60_13890

11. Enoyl-Coa Hydratase, 3-Hydroxyisovaleryl-Coa Forming, EC 4.2.1.17
   Dimethylacryloyl-CoA + H2O <-> 3-Hydroxyisovaleryl-CoA  (cytosol)
   Genes: dex:HWD60_13890

12. Unsaturated Acyl-Coa Hydratase, EC 4.2.1.17
   2-methyl-3-hydroxy-butyryl-CoA <-> Tiglyl-CoA + H2O  (cytosol)
   Genes: dex:HWD60_13890

Genes: spyo:STAB901_03830, dex:HWD60_13890, phm:PSMK_10410